. (ModelSEED/MicrobiomeNotebooks): Cysteine and methionine metabolism
Organism: Faecalibacterium prausnitzii
17 reactions and 17 genes.
The model file names no subsystems; reactions are grouped by the subsystem or pathway that their identifiers have in BiGG, VMH, KEGG or MetaCyc, so a group may be only a fragment of its pathway.

1. acetyl-CoA:L-serine O-acetyltransferase, EC 2.3.1.30
   Acetyl-CoA + L-Serine -> CoA + O-Acetyl-L-serine  (cytosol)
   Genes: FNMBCG_02760

2. O3-acetyl-L-serine:hydrogen-sulfide 2-amino-2-carboxyethyltransferase, EC 2.5.1.47, 2.5.1.65
   H2S + O-Acetyl-L-serine -> Acetate + L-Cysteine  (cytosol)
   Genes: FNMBCG_02885 or FNMBCG_11795

3. L-Cysteine:2-oxoglutarate aminotransferase, EC 2.6.1.1, 2.6.1.3
   2-Oxoglutarate + L-Cysteine <-> L-Glutamate + Mercaptopyruvate  (cytosol)
   Genes: FNMBCG_00920 or FNMBCG_01255 or FNMBCG_03600 or FNMBCG_11240 or FNMBCG_13885

4. L-Cysteate:2-oxoglutarate aminotransferase, EC 2.6.1.1
   2-Oxoglutarate + L-Cysteate <-> L-Glutamate + 3-Sulfopyruvate  (cytosol)
   Genes: FNMBCG_00920 or FNMBCG_01255 or FNMBCG_03600 or FNMBCG_11240 or FNMBCG_13885

5. 3-Mercaptopyruvate:cyanide sulfurtransferase, EC 2.8.1.2
   Sulfite + Mercaptopyruvate -> Pyruvate + H2S2O3  (cytosol)

6. L-cysteate bisulfite-lyase (deaminating), EC 4.4.1.25
   NH3 + Pyruvate + Sulfite -> H2O + L-Cysteate  (cytosol)

7. O-acetyl-L-homoserine acetate-lyase (L-homocysteine forming)
   H2S2O3 + O-Acetyl-L-homoserine + trdrd -> Acetate + H+ + Sulfite + Homocysteine + trdox  (cytosol)
   Genes: FNMBCG_12690 or FNMBCG_13640

8. 5-Methyltetrahydrofolate:L-homocysteine S-methyltransferase, EC 2.1.1.13
   Homocysteine + 5-Methyltetrahydrofolate <-> L-Methionine + Tetrahydrofolate  (cytosol)
   Genes: FNMBCG_13615 or FNMBCG_13620

9. ATP:L-methionine S-adenosyltransferase, EC 2.5.1.6
   H2O + ATP + L-Methionine -> Phosphate + PPi + S-Adenosyl-L-methionine + H+  (cytosol)
   Genes: FNMBCG_02730

10. O-Succinyl-L-homoserine succinate-lyase (adding cysteine), EC 2.5.1.48, 4.2.99.9
   L-Cysteine + O-Succinyl-L-homoserine -> Succinate + H+ + (2R)-2-azaniumyl-4-{[(2R)-2-azaniumyl-2-carboxylatoethyl]sulfanyl}butanoate  (cytosol)
   Genes: FNMBCG_12690 or FNMBCG_13640

11. S-Adenosyl-L-homocysteine homocysteinylribohydrolase, EC 3.2.2.9
   H2O + S-Adenosyl-homocysteine <-> Adenine + S-Ribosylhomocysteine  (cytosol)
   Genes: FNMBCG_14010

12. Methylthioadenosine methylthioribohydrolase, EC 3.2.2.16, 3.2.2.9
   H2O + 5-Methylthioadenosine <-> Adenine + 5-Methylthio-D-ribose  (cytosol)
   Genes: FNMBCG_14010 and FNMBCG_14010

13. S-(5-deoxy-D-ribos-5-yl)-L-homocysteine homocysteine-lyase[(4S)-4,5-dihydroxypentan-2,3-dione-forming], EC 4.4.1.21
   S-Ribosylhomocysteine -> Homocysteine + N-(3-Oxododecanoyl)homoserine lactone  (cytosol)
   Genes: FNMBCG_10685

14. O-acetyl-L-homoserine:hydrogen sulfide S-(3-amino-3-carboxypropyl)transferase, EC 2.5.1.49, 4.2.99.10
   H2S + O-Acetyl-L-homoserine -> Acetate + Homocysteine  (cytosol)
   Genes: FNMBCG_12690 or FNMBCG_13640

15. S-Adenosylmethioninamine:putrescine 3-aminopropyltransferase, EC 2.5.1.16
   Putrescine + S-Adenosylmethioninamine -> H+ + 5-Methylthioadenosine + Spermidine  (cytosol)
   Genes: FNMBCG_04000

16. Succinyl-CoA:L-homoserine O-succinyltransferase, EC 2.3.1.46
   Succinyl-CoA + L-Homoserine -> CoA + O-Succinyl-L-homoserine  (cytosol)
   Genes: FNMBCG_12685

17. O4-succinyl-L-homoserine:hydrogen sulfide S-(3-amino-3-carboxypropyl)transferase, EC 2.5.1.-, 2.5.1.48
   H2S + O-Succinyl-L-homoserine -> Succinate + Homocysteine  (cytosol)
   Genes: FNMBCG_12690 or FNMBCG_13640